glycolate and glyoxylate degradation I in an organism or community that the file does not name
Subsystem of L_lactis_3A (DriesClose/Validation-PaRMMoSaHN), a genome-scale metabolic model of an organism or community that the file does not name. It holds 6 reactions and 5 genes.

- Glycolate + Ubiquinone-8 → Glyoxalate + Ubiquinol-8 in the cytosol. Glycolate oxidase (EC 1.1.99.14), no gene assigned.
- H+ + 2 Glyoxalate → CO2 + Tartronate semialdehyde in the cytosol. glyoxylate carboxy-lyase (dimerizing; tartronate-semialdehyde-forming) (EC 4.1.1.47), encoded by EABAIN_06315 or EABAIN_06475 or EABAIN_11345.
- H+ + Tartronate semialdehyde + NADH → NAD + Glycerate in the cytosol. (R)-Glycerate:NAD+ oxidoreductase (EC 1.1.1.60), encoded by EABAIN_12165.
- ATP + Glycerate → H+ + ADP + 2-Phospho-D-glycerate in the cytosol. ATP:(R)-glycerate 2-phosphotransferase (EC 2.7.1.31), encoded by EABAIN_04605.
- H+ + Tartronate semialdehyde + NADPH → NADP + Glycerate in the cytosol. (R)-Glycerate:NADP+ oxidoreductase (EC 1.1.1.60), encoded by EABAIN_12165.
- H+ + FAD + Glycolate → Glyoxalate + FADH2 in the cytosol. Glycolate:(FAD) 2-oxidoreductase (EC 1.1.99.14), no gene assigned.